Listeria_monocytogenes_serotype_7_SLCC_2482 (opencobra/cobratoolbox): Unassigned
Organism: Listeria monocytogenes serotype 7
3 reactions and 3 genes.

reaction | equation | compartment | EC | gene rule | PMID
r0339: ATP:(R)-glycerate 3-phosphotransferase Glycine, serine and threonine metabolism EC:2.7.1.31 | ATP + D-glycerate => proton + ADP + 3-Phospho-D-glycerate | cytosol | - | 863767.5.peg.2765 or 863767.5.peg.2859 | -
r0422: Isocitrate:NADP+ oxidoreductase (decarboxylating) Citrate cycle (TCA cycle) EC:1.1.1.42 | Nicotinamide adenine dinucleotide phosphate + Isocitrate <=> proton + Nicotinamide adenine dinucleotide phosphate - reduced + oxalatosuccinate(3-) | cytosol | 1.1.1.42 | 863767.5.peg.1628 | -
r0082: Oxalosuccinate:NADP+ oxidoreductase (decarboxylating) Citrate cycle (TCA cycle) EC:1.1.1.42 | proton + oxalatosuccinate(3-) => carbon dioxide + 2-Oxoglutarate | cytosol | 1.1.1.42 | 863767.5.peg.1628 | -